Rhodosporidium toruloides-GEM_v1.3.0 (ranaabarghout/kinGEMs): Monobactam biosynthesis
Organism: Rhodotorula toruloides NP11
3 reactions and 3 genes.
The model file names no subsystems; reactions are grouped by the subsystem or pathway that their identifiers have in BiGG, VMH, KEGG or MetaCyc, so a group may be only a fragment of its pathway.

1. aspartate kinase, EC 2.7.2.4
   ATP + L-aspartate => 4-phospho-L-aspartate + ADP  (cytoplasm)
   Genes: RHTO_08097
   Rhea 23776; KEGG R00480; MetaNetX MNXR96085
   Note: Included by getModelFromHomology

2. aspartate-semialdehyde dehydrogenase, EC 1.2.1.11
   4-phospho-L-aspartate + H+ + NADPH => L-aspartate 4-semialdehyde + NADP(+) + phosphate  (cytoplasm)
   Genes: RHTO_06811
   Rhea 24284; KEGG R02291; MetaNetX MNXR96039
   Note: Included by getModelFromHomology

3. sulfate adenylyltransferase, EC 2.7.7.4
   ATP + H+ + sulphate => 5'-adenylyl sulfate + diphosphate  (cytoplasm)
   Genes: RHTO_04408
   Rhea 18133; KEGG R00529; MetaNetX MNXR104240
   Note: Included by getModelFromHomology